Propanoate metabolism in an organism or community that the file does not name
Subsystem of Aliivibrio_sp_A23_bc67_testmultiplegenomes (TheMEMOLab/SalmonMicrobialGenomeAtlas_SMGA), a genome-scale metabolic model of an organism or community that the file does not name. It holds 5 reactions and 8 genes.

- Acetoacetate + ATP + Coenzyme A → Acetoacetyl-CoA + AMP + Diphosphate in the cytosol. Acetoacetyl Coenzyme A:Acetate Coa-Transferase (EC 6.2.1.16), encoded by Aliivibrio_sp._A23_bc67__testmultiplegenomes.RAST.CDS.547 or Aliivibrio_sp._A23_bc67__testmultiplegenomes.RAST.CDS.539 or Aliivibrio_sp._A23_bc67__testmultiplegenomes.RAST.CDS.2497 or Aliivibrio_sp._A23_bc67__testmultiplegenomes.RAST.CDS.1097.
- proton + Nicotinamide adenine dinucleotide phosphate - reduced + acryloyl-CoA(4-) ⇌ Nicotinamide adenine dinucleotide phosphate + Propanoyl-CoA in the cytosol. Acylyl-CoA reductase, encoded by Aliivibrio_sp._A23_bc67__testmultiplegenomes.RAST.CDS.225.
- hydrogenphosphate + Propanoyl-CoA → Coenzyme A + Propanoyl phosphate in the cytosol. Phosphate acetyltransferase (EC 2.3.1.222, 2.3.1.8), encoded by Aliivibrio_sp._A23_bc67__testmultiplegenomes.RAST.CDS.2187.
- (Z)-but-2-ene-1,2,3-tricarboxylate + Water ⇌ (2S,3R)-3-hydroxybutane-1,2,3-tricarboxylate in the cytosol. 2-Methylisocitrate Dehydratase (EC 4.2.1.99), encoded by Aliivibrio_sp._A23_bc67__testmultiplegenomes.RAST.CDS.641.
- 2-Oxobutanoate + Coenzyme A → Formate + Propanoyl-CoA in the cytosol. 2-Oxobutanoate formate lyase (EC 2.3.1, 2.3.1.54), encoded by Aliivibrio_sp._A23_bc67__testmultiplegenomes.RAST.CDS.1218.